# Cardiolipin Biosynthesis CL(20:5(5Z,8Z,11Z,14Z,17Z)/18:2(9Z,12Z)/18:0/18:2(9Z,12Z)) (SMP0243085)

Organism: Homo sapiens
Category: Metabolite Pathway / Metabolic

## Summary
Cardiolipin (CL) is an important component of the inner mitochondrial membrane where it constitutes about 20% of the total lipid composition. It is essential for the optimal function of numerous enzymes that are involved in mitochondrial energy metabolism (Wikipedia). Cardiolipin biosynthesis occurs mainly in the mitochondria, but there also exists an alternative synthesis route for CDP-diacylglycerol that takes place in the endoplasmic reticulum. This second route may supplement this pathway. All membrane-localized enzymes are coloured dark green in the image. First, dihydroxyacetone phosphate (or glycerone phosphate) from glycolysis is used by the cytosolic enzyme glycerol-3-phosphate dehydrogenase [NAD(+)] to synthesize sn-glycerol 3-phosphate. Second, the mitochondrial outer membrane enzyme glycerol-3-phosphate acyltransferase esterifies an acyl-group to the sn-1 position of sn-glycerol 3-phosphate to form 1-acyl-sn-glycerol 3-phosphate (lysophosphatidic acid or LPA). Third, the enzyme 1-acyl-sn-glycerol-3-phosphate acyltransferase converts LPA into phosphatidic acid (PA or 1,2-diacyl-sn-glycerol 3-phosphate) by esterifying an acyl-group to the sn-2 position of the glycerol backbone. PA is then transferred to the inner mitochondrial membrane to continue cardiolipin synthesis. Fourth, magnesium-dependent phosphatidate cytidylyltransferase catalyzes the conversion of PA into CDP-diacylglycerol. Fifth, CDP-diacylglycerol--glycerol-3-phosphate 3-phosphatidyltransferase synthesizes phosphatidylglycerophosphate (PGP). Sixth, phosphatidylglycerophosphatase and protein-tyrosine phosphatase dephosphorylates PGP to form phosphatidylglycerol (PG). Last, cardiolipin synthase catalyzes the synthesis of cardiolipin by transferring a phosphatidyl group from a second CDP-diacylglycerol to PG. It requires a divalent metal cation cofactor.

## Proteins
Glycerol-3-phosphate dehydrogenase [NAD(+)], cytoplasmic (GPD1, P21695); 1-Acyl-sn-glycerol-3-phosphate acyltransferase epsilon (AGPAT5, Q9NUQ2); Phosphatidate cytidylyltransferase 2 (CDS2, O95674); CDP-diacylglycerol--glycerol-3-phosphate 3-phosphatidyltransferase, mitochondrial (PGS1, Q32NB8); Phosphatidylglycerophosphatase and protein-tyrosine phosphatase 1 (PTPMT1, Q8WUK0); Cardiolipin synthase (CRLS1, Q9UJA2); Glycerol-3-phosphate acyltransferase

## Genes in the diagram
GPAM

## Metabolites
CDP-DG(18:0/18:2(9Z,12Z)); Coenzyme A; Cytidine monophosphate; Cytidine triphosphate; Dihydroxyacetone phosphate; Eicosapentaenoyl-CoA; Glycerol 3-phosphate; Hydrogen Ion; Linoleoyl-CoA; LysoPA(20:5(5Z,8Z,11Z,14Z,17Z)/0:0); NAD; NADH; PA(20:5(5Z,8Z,11Z,14Z,17Z)/18:2(9Z,12Z)); PG(16:0/16:0); Phosphate; Pyrophosphate; Water

## Reactions among these elements
1. Dihydroxyacetone phosphate + NADH => Glycerol 3-phosphate + NAD; catalysed by Glycerol-3-phosphate dehydrogenase [NAD(+)], cytoplasmic (GPD1)
2. Eicosapentaenoyl-CoA + Glycerol 3-phosphate => Coenzyme A + LysoPA(20:5(5Z,8Z,11Z,14Z,17Z)/0:0); catalysed by Glycerol-3-phosphate acyltransferase (GPAM)

## References
PMID 16678169, PMID 21173190, PMID 22409430, PMID 18238778, PMID 16460752, PMID 24549054, PMID 7772607, PMID 14702039, PMID 17974005